Cardiolipin Biosynthesis CL(14:0/i-18:0/i-20:0/i-20:0) (SMP0204095)

Organism: Homo sapiens
Category: Metabolic

Reactions among these elements:
1. Dihydroxyacetone phosphate + NADH => Glycerol 3-phosphate + NAD; catalysed by Glycerol-3-phosphate dehydrogenase [NAD(+)], cytoplasmic (GPD1)
2. Tetradecanoyl-CoA  + Glycerol 3-phosphate => Coenzyme A + LysoPA(14:0/0:0); catalysed by Glycerol-3-phosphate acyltransferase (GPAM), glycerol-3-phosphate acyltransferase

Proteins:
Glycerol-3-phosphate dehydrogenase [NAD(+)], cytoplasmic (GPD1, P21695); 1-Acyl-sn-glycerol-3-phosphate acyltransferase epsilon (AGPAT5, Q9NUQ2); Phosphatidate cytidylyltransferase 2 (CDS2, O95674); CDP-diacylglycerol--glycerol-3-phosphate 3-phosphatidyltransferase, mitochondrial (PGS1, Q32NB8); Phosphatidylglycerophosphatase and protein-tyrosine phosphatase 1 (PTPMT1, Q8WUK0); Cardiolipin synthase (CRLS1, Q9UJA2); Glycerol-3-phosphate acyltransferase

Genes in the diagram:
GPAM

Metabolites:
CDP-DG(i-20:0/i-20:0); Coenzyme A; Cytidine monophosphate; Cytidine triphosphate; Dihydroxyacetone phosphate; Glycerol 3-phosphate; Hydrogen Ion; Isooctadecanoyl-CoA; LysoPA(14:0/0:0); NAD; NADH; PG(16:0/16:0); Phosphate; Pyrophosphate; Tetradecanoyl-CoA ; Water

Description:
Cardiolipin (CL) is an important component of the inner mitochondrial membrane where it constitutes about 20% of the total lipid composition. It is essential for the optimal function of numerous enzymes that are involved in mitochondrial energy metabolism (Wikipedia). Cardiolipin biosynthesis occurs mainly in the mitochondria, but there also exists an alternative synthesis route for CDP-diacylglycerol that takes place in the endoplasmic reticulum. This second route may supplement this pathway. All membrane-localized enzymes are coloured dark green in the image. First, dihydroxyacetone phosphate (or glycerone phosphate) from glycolysis is used by the cytosolic enzyme glycerol-3-phosphate dehydrogenase [NAD(+)] to synthesize sn-glycerol 3-phosphate. Second, the mitochondrial outer membrane enzyme glycerol-3-phosphate acyltransferase esterifies an acyl-group to the sn-1 position of sn-glycerol 3-phosphate to form 1-acyl-sn-glycerol 3-phosphate (lysophosphatidic acid or LPA). Third, the enzyme 1-acyl-sn-glycerol-3-phosphate acyltransferase converts LPA into phosphatidic acid (PA or 1,2-diacyl-sn-glycerol 3-phosphate) by esterifying an acyl-group to the sn-2 position of the glycerol backbone. PA is then transferred to the inner mitochondrial membrane to continue cardiolipin synthesis. Fourth, magnesium-dependent phosphatidate cytidylyltransferase catalyzes the conversion of PA into CDP-diacylglycerol. Fifth, CDP-diacylglycerol--glycerol-3-phosphate 3-phosphatidyltransferase synthesizes phosphatidylglycerophosphate (PGP). Sixth, phosphatidylglycerophosphatase and protein-tyrosine phosphatase dephosphorylates PGP to form phosphatidylglycerol (PG). Last, cardiolipin synthase catalyzes the synthesis of cardiolipin by transferring a phosphatidyl group from a second CDP-diacylglycerol to PG. It requires a divalent metal cation cofactor.

References:
PMID 16678169, PMID 21173190, PMID 22409430, PMID 18238778, PMID 24549054, PMID 7772607, PMID 14702039, PMID 17974005